Transport [c, m] in Saccharomyces cerevisiae S288C
Subsystem of Model Exported from COBRA Toolbox (hongzhonglu/yeast_GEM_multi_omics_analysis), a genome-scale metabolic model of Saccharomyces cerevisiae S288C. It holds 111 reactions and 24 genes.

reaction | equation | compartment | EC | gene rule | PMID
3-hexaprenyl-4,5-dihydroxybenzoate transport | 3-hexaprenyl-4,5-dihydroxybenzoic acid (s_0212) <=> 3-hexaprenyl-4,5-dihydroxybenzoic acid (s_0213) | cytoplasm | - | - | -
ADP/ATP transporter | ADP (s_0394) + ATP (s_0437) <=> ADP (s_0397) + ATP (s_0434) | cytoplasm | - | PET9 [YBL030C] or AAC3 [YBR085W] or AAC1 [YMR056C] | -
coenzyme A transport | CoA (s_0529) => CoA (s_0532) | cytoplasm | - | LEU5 [YHR002W] | -
CTP transport | CMP (s_0528) + CTP (s_0539) + H+ (s_0794) => CMP (s_0526) + CTP (s_0541) + H+ (s_0799) | cytoplasm | - | RIM2 [YBR192W] | -
CTP/CMP antiport | CMP (s_0528) + CTP (s_0539) + 2 H+ (s_0794) => CMP (s_0526) + CTP (s_0541) + 2 H+ (s_0799) | cytoplasm | - | RIM2 [YBR192W] | -
D-lactate transport | (R)-lactate (s_0025) + H+ (s_0794) => (R)-lactate (s_0027) + H+ (s_0799) | cytoplasm | - | - | -
D-lactate/pyruvate antiport | (R)-lactate (s_0025) + pyruvate (s_1401) <=> (R)-lactate (s_0027) + pyruvate (s_1399) | cytoplasm | - | - | -
iron (II) transport | iron(2+) (s_0924) => iron(2+) (s_0926) | cytoplasm | - | MRS3 [YJL133W] or MRS4 [YKR052C] | -
isopentenyl diphosphate transport | isopentenyl diphosphate (s_0943) <=> isopentenyl diphosphate (s_0945) | cytoplasm | - | - | -
L-glutamate transport | L-glutamate (s_0991) => L-glutamate (s_0993) | cytoplasm | - | AGC1 [YPR021C] | -
malate transport | (S)-malate (s_0066) + phosphate (s_1326) => (S)-malate (s_0068) + phosphate (s_1322) | cytoplasm | - | DIC1 [YLR348C] | -
ornithine transport | H+ (s_0794) + ornithine (s_1268) => H+ (s_0799) + ornithine (s_1266) | cytoplasm | - | ORT1 [YOR130C] | -
oxaloacetate transport | H+ (s_0794) + oxaloacetate (s_1271) => H+ (s_0799) + oxaloacetate (s_1273) | cytoplasm | - | OAC1 [YKL120W] | -
pentaprenyl diphosphate transport | pentaprenyl diphosphate (s_1311) <=> pentaprenyl diphosphate (s_1313) | cytoplasm | - | - | -
phosphate transport | H+ (s_0794) + phosphate (s_1322) => H+ (s_0799) + phosphate (s_1326) | cytoplasm | - | PIC2 [YER053C] or MIR1 [YJR077C] | -
S-adenosyl-L-methionine transport | S-adenosyl-L-methionine (s_1416) <=> S-adenosyl-L-methionine (s_1419) | cytoplasm | - | PET8 [YNL003C] | -
succinate transport | phosphate (s_1326) + succinate (s_1458) => phosphate (s_1322) + succinate (s_1460) | cytoplasm | - | DIC1 [YLR348C] | -
succinate-fumarate transport | fumarate (s_0727) + succinate (s_1458) => fumarate (s_0725) + succinate (s_1460) | cytoplasm | - | SFC1 [YJR095W] | -
UTP transport | FMN (s_0716) + H+ (s_0794) + UMP (s_1547) + UTP (s_1559) => FMN (s_0714) + H+ (s_0799) + UMP (s_1545) + UTP (s_1560) | cytoplasm | - | RIM2 [YBR192W] | -
UTP/UMP antiport | 2 H+ (s_0794) + UMP (s_1547) + UTP (s_1559) => 2 H+ (s_0799) + UMP (s_1545) + UTP (s_1560) | cytoplasm | - | RIM2 [YBR192W] | -
2-dehydro-3-deoxy-D-arabino-heptonate7-phohsphate transport | 7-phospho-2-dehydro-3-deoxy-D-arabino-heptonic acid (s_0349) <=> 7-phospho-2-dehydro-3-deoxy-D-arabino-heptonic acid (s_0350) | cytoplasm | - | - | -
2-dehydropantoate transport | 2-dehydropantoate (s_0149) <=> 2-dehydropantoate (s_0150) | cytoplasm | - | - | -
2-isopropylmalate transport | 2-isopropylmalate (s_0162) <=> 2-isopropylmalate (s_0164) | cytoplasm | - | OAC1 [YKL120W] | -
2-methyl-1-butanol transport | 2-methylbutanol (s_0169) <=> 2-methylbutanol (s_0171) | cytoplasm | - | - | -
2-methylbutanal transport | 2-methylbutanal (s_0166) <=> 2-methylbutanal (s_0168) | cytoplasm | - | - | -
2-methylpropanal transport | isobutyraldehyde (s_0937) <=> isobutyraldehyde (s_0939) | cytoplasm | - | - | -
2-oxobutanoate transporter | 2-oxobutanoate (s_0178) <=> 2-oxobutanoate (s_0179) | cytoplasm | - | AQR1 [YNL065W] or JEN1 [YKL217W] | -
2-phenylethanol transport | 2-phenylethanol (s_0187) <=> 2-phenylethanol (s_0185) | cytoplasm | - | - | -
3-carboxy-4-methyl-2-oxopentanoate transport | (2S)-2-isopropyl-3-oxosuccinate (s_0010) <=> (2S)-2-isopropyl-3-oxosuccinate (s_0011) | cytoplasm | - | - | -
3-methyl-2-oxopentanoate transport | (S)-3-methyl-2-oxopentanoate (s_0056) <=> (S)-3-methyl-2-oxopentanoate (s_0060) | cytoplasm | - | - | -
3-methylbutanal transport | 3-methylbutanal (s_0234) <=> 3-methylbutanal (s_0236) | cytoplasm | - | - | -
3-octaprenyl-4-hydroxybenzoate transport | 3-hexaprenyl-4-hydroxybenzoic acid (s_0215) <=> 3-hexaprenyl-4-hydroxybenzoic acid (s_0216) | cytoplasm | - | - | -
4-aminobenzoate transport | 4-aminobenzoate (s_0271) <=> 4-aminobenzoate (s_0273) | cytoplasm | - | - | -
4-aminobutanal transport | 4-aminobutanal (s_0274) <=> 4-aminobutanal (s_0275) | cytoplasm | - | - | -
4-aminobutyrate transport | gamma-aminobutyrate (s_0734) <=> gamma-aminobutyrate (s_0738) | cytoplasm | - | - | -
4-hydroxy-2-oxoglutarate transport | 4-hydroxy-2-oxoglutarate (s_0282) <=> 4-hydroxy-2-oxoglutarate (s_0283) | cytoplasm | - | - | -
4-hydroxybenzoate transport | 4-hydroxybenzoate (s_0286) <=> 4-hydroxybenzoate (s_0287) | cytoplasm | - | - | -
5-aminolevulinate transport | 5-aminolevulinate (s_0315) <=> 5-aminolevulinate (s_0317) | cytoplasm | - | - | -
acetaldehyde transport | acetaldehyde (s_0361) <=> acetaldehyde (s_0359) | cytoplasm | - | - | -
adenine transport | adenine (s_0383) <=> adenine (s_0385) | cytoplasm | - | - | -
adenosine 3',5'-bisphosphate transport | adenosine 3',5'-bismonophosphate (s_0390) <=> adenosine 3',5'-bismonophosphate (s_0392) | cytoplasm | - | MRX21 [YPR011C] | -
asparagine transport | L-asparagine (s_0969) => L-asparagine (s_0971) | cytoplasm | - | GNP1 [YDR508C] | -
CO2 transport | CO2 (s_0456) <=> CO2 (s_0460) | cytoplasm | - | - | -
D-erythrose 4-phosphate transport | D-erythrose 4-phosphate (s_0551) <=> D-erythrose 4-phosphate (s_0552) | cytoplasm | - | - | -
dhnpt transport | 7,8-dihydroneopterin (s_0343) <=> 7,8-dihydroneopterin (s_0344) | cytoplasm | - | - | -
dihydrofolate transport | dihydrofolic acid (s_0625) <=> dihydrofolic acid (s_0626) | cytoplasm | - | - | -
dihydropteroate transport | 7,8-dihydropteroate (s_0347) <=> 7,8-dihydropteroate (s_0348) | cytoplasm | - | - | -
dihydroxyacetone phosphate transport | dihydroxyacetone phosphate (s_0632) <=> dihydroxyacetone phosphate (s_0629) | cytoplasm | - | - | -
ethanol transport, mitochondrial | ethanol (s_0680) <=> ethanol (s_0682) | cytoplasm | - | - | -
farnesyl diphosphate transport | farnesyl diphosphate (s_0190) <=> farnesyl diphosphate (s_0191) | cytoplasm | - | - | -
formate transport | formate (s_0724) => formate (s_0722) | cytoplasm | - | - | -
glycerol-3-phosphate shuttle | glycerol 3-phosphate (s_0767) <=> glycerol 3-phosphate (s_0770) | cytoplasm | - | - | -
glycine transport | L-glycine (s_1003) <=> L-glycine (s_1005) | cytoplasm | - | YMC1 [YPR058W] | -
glycoaldehyde transport | glycolaldehyde (s_0775) <=> glycolaldehyde (s_0777) | cytoplasm | - | - | -
guanine transport | guanine (s_0787) <=> guanine (s_0789) | cytoplasm | - | - | -
guanosine transport | guanosine (s_0790) => guanosine (s_0792) | cytoplasm | - | - | -
hydroxymethylglutaryl-CoA transport | 3-hydroxy-3-methylglutaryl-CoA (s_0218) <=> 3-hydroxy-3-methylglutaryl-CoA (s_0221) | cytoplasm | - | - | -
indole-3-acetaldehyde transport | indol-3-ylacetaldehyde (s_0850) <=> indol-3-ylacetaldehyde (s_0852) | cytoplasm | - | - | -
indole-3-acetate transport | indole-3-acetate (s_0853) <=> indole-3-acetate (s_0854) | cytoplasm | - | - | -
isoamyl alcohol transport | isoamylol (s_0929) <=> isoamylol (s_0931) | cytoplasm | - | - | -
isobutyl alcohol transport | isobutanol (s_0932) <=> isobutanol (s_0934) | cytoplasm | - | - | -
L-alanine transport | L-alanine (s_0957) => L-alanine (s_0955) | cytoplasm | - | - | -
L-erythro-4-hydroxyglutamate transport | erythro-4-hydroxy-L-glutamic acid (s_0677) <=> erythro-4-hydroxy-L-glutamic acid (s_0678) | cytoplasm | - | - | -
L-isoleucine transport | L-isoleucine (s_1018) => L-isoleucine (s_1016) | cytoplasm | - | - | -
L-proline transport | L-proline (s_1035) <=> L-proline (s_1037) | cytoplasm | - | - | -
methionine transport | L-methionine (s_1031) => L-methionine (s_1029) | cytoplasm | - | GNP1 [YDR508C] | -
NH3 transport | ammonium (s_0419) <=> ammonium (s_0421) | cytoplasm | - | - | -
O2 transport | oxygen (s_1275) <=> oxygen (s_1278) | cytoplasm | - | - | -
panthetheine 4'-phosphate transport | pantetheine 4'-phosphate (s_1307) <=> pantetheine 4'-phosphate (s_1308) | cytoplasm | - | - | -
phenylacetaldehyde transport | phenylacetaldehyde (s_1318) <=> phenylacetaldehyde (s_1320) | cytoplasm | - | - | -
phenylalanine transport | L-phenylalanine (s_1032) => L-phenylalanine (s_1034) | cytoplasm | - | - | -
protoporphyrinogen IX transport | protoporphyrinogen (s_1384) <=> protoporphyrinogen (s_1385) | cytoplasm | - | - | -
PRPP transport | PRPP (s_1386) <=> PRPP (s_1387) | cytoplasm | - | - | -
pyrophosphate transport | diphosphate (s_0633) <=> diphosphate (s_0636) | cytoplasm | - | - | -
quinolinate transport | quinolinate (s_1403) <=> quinolinate (s_1404) | cytoplasm | - | - | -
riboflavin transport | riboflavin (s_1405) => riboflavin (s_1407) | cytoplasm | - | - | -
S-adenosyl-L-homocysteine transport | S-adenosyl-L-homocysteine (s_1413) <=> S-adenosyl-L-homocysteine (s_1415) | cytoplasm | - | - | -
serine transport | L-serine (s_1039) <=> L-serine (s_1042) | cytoplasm | - | GNP1 [YDR508C] | -
threonine transport | L-threonine (s_1045) => L-threonine (s_1047) | cytoplasm | - | GNP1 [YDR508C] | -
tryptophan transport | L-tryptophan (s_1048) => L-tryptophan (s_1050) | cytoplasm | - | - | -
tryptophol transport | tryptophol (s_1529) <=> tryptophol (s_1531) | cytoplasm | - | - | -
tyrosine transport | L-tyrosine (s_1051) => L-tyrosine (s_1053) | cytoplasm | - | - | -
valine transport | L-valine (s_1056) <=> L-valine (s_1058) | cytoplasm | - | - | -
water diffusion | H2O (s_0803) <=> H2O (s_0807) | cytoplasm | - | - | -
proton leak | H+ (s_0794) => H+ (s_0799) | cytoplasm | - | - | -
heme a transport | heme a (s_0811) <=> heme a (s_3714) | cytoplasm | - | - | -
N-acetyl-L-glutamate transport | N-acetyl-L-glutamate (s_4173) <=> N-acetyl-L-glutamate (s_1192) | cytoplasm | - | - | -
nicotinate transport | H+ (s_0794) + nicotinate (s_1219) <=> H+ (s_0799) + nicotinate (s_1221) | cytoplasm | - | - | -
propionyl-CoA transport | ATP + H2O + propionyl-CoA => ADP + H+ + phosphate + propionyl-CoA | cytoplasm | - | - | -
oleate transport | oleate (s_1260) <=> oleate (s_3677) | cytoplasm | - | - | -
L-glutamine transport | L-glutamine (s_0999) <=> L-glutamine (s_3755) | cytoplasm | - | - | -
O-acetyl-L-serine transport | O-acetyl-L-serine (s_1234) <=> O-acetyl-L-serine (s_3905) | cytoplasm | - | - | -
hydrogen sulfide transport | hydrogen sulfide (s_0841) <=> hydrogen sulfide (s_3906) | cytoplasm | - | - | -
L-cysteinylglycine transport | H+ (s_0794) + L-cysteinylglycine (s_0983) <=> H+ (s_0799) + L-cysteinylglycine (s_3925) | cytoplasm | - | - | -
thiosulfate transport | thiosulfate (s_4113) <=> thiosulfate (s_4010) | cytoplasm | - | - | -
sulphite transport | sulphite (s_1469) <=> sulphite (s_4011) | cytoplasm | - | - | -
ethyl hexanoate transport, mitochondrial | ethyl hexanoate (s_4212) <=> ethyl hexanoate (s_4221) | cytoplasm | - | - | -
ethyl octanoate transport, mitochondrial | ethyl octanoate (s_4214) <=> ethyl octanoate (s_4222) | cytoplasm | - | - | -
ethyl butanoate transport, mitochondrial | ethyl butanoate (s_4216) <=> ethyl butanoate (s_4223) | cytoplasm | - | - | -
hexyl acetate transport, mitochondrial | hexyl acetate (s_4218) => hexyl acetate (s_4224) | cytoplasm | - | - | -
ethyl decanoate transport, mitochondrial | ethyl decanoate (s_4220) => ethyl decanoate (s_4225) | cytoplasm | - | - | -
ethyl acetate transport, mitochondrial | ethyl acetate (s_4231) => ethyl acetate (s_0685) | cytoplasm | - | - | -
1-propyl alcohol transport, mitochondrial | propanol (s_4235) <=> propanol (s_4233) | cytoplasm | - | - | -
methionol transport, mitochondrial | methionol (s_4241) <=> methionol (s_4239) | cytoplasm | - | - | -
tyrosol transport, mitochondrial | tyrosol (s_4247) <=> tyrosol (s_4245) | cytoplasm | - | - | -
ethyl propionate transport, mitochondrial | ethyl propionate (s_4253) <=> ethyl propionate (s_4261) | cytoplasm | - | - | -
polyphosphate transport, c-m | H+ (s_0794) + polyphosphate (s_4018) <=> H+ (s_0799) + polyphosphate (s_4291) | cytoplasm | - | - | -
2-oxoadipate and 2-oxoglutarate transport | 2-oxoadipic acid (s_0177) + 2-oxoglutarate (s_0180) <=> 2-oxoadipic acid (s_0176) + 2-oxoglutarate (s_0182) | cytoplasm | - | ODC2 [YOR222W] or ODC1 [YPL134C] | -
AKG transporter, mitochonrial | 2-oxoglutarate (s_0180) + citrate (s_0524) <=> 2-oxoglutarate (s_0182) + citrate (s_0522) | cytoplasm | - | YHM2 [YMR241W] | -
oxoglutarate/malate exchange | (S)-malate (s_0066) + 2-oxoglutarate (s_0182) => (S)-malate (s_0068) + 2-oxoglutarate (s_0180) | cytoplasm | - | ODC2 [YOR222W] or ODC1 [YPL134C] | -
citrate transport | citrate (s_0522) + phosphoenolpyruvate (s_1361) <=> citrate (s_0524) + phosphoenolpyruvate (s_1360) | cytoplasm | - | CTP1 [YBR291C] | -

Genes: ODC2, ODC1, PET9, AAC3, AAC1, YHM2, CTP1, LEU5, RIM2, MRS3, MRS4, AGC1, DIC1, ORT1, OAC1, PIC2, MIR1, PET8, SFC1, AQR1, JEN1, MRX21, GNP1, YMC1